# De Novo Triacylglycerol Biosynthesis TG(18:3(6Z,9Z,12Z)/24:0/22:4(7Z,10Z,13Z,16Z)) (SMP0024493, PW025368)

Organism: Homo sapiens
Category: Metabolic

## Summary
A triglyceride (TG, triacylglycerol, TAG, or triacylglyceride) is an ester derived from glycerol and three fatty acids. Triglycerides are the main constituents of body fat in humans and other animals, as well as vegetable fat. They are also present in the blood to enable the bidirectional transference of adipose fat and blood glucose from the liver, and are a major component of human skin oils. (Wikipedia) De novo biosynthesis of triglycerides is also known as the phosphatidic acid pathway, and it is mainly associated with the liver and adipose tissue. All membrane-localized enzymes are coloured dark green in the image. First, dihydroxyacetone phosphate (or glycerone phosphate) from glycolysis is used by the cytosolic enzyme glycerol-3-phosphate dehydrogenase [NAD(+)] to synthesize sn-glycerol 3-phosphate. Second, the mitochondrial outer membrane enzyme glycerol-3-phosphate acyltransferase esterifies an acyl-group to the sn-1 position of sn-glycerol 3-phosphate to form 1-acyl-sn-glycerol 3-phosphate (lysophosphatidic acid or LPA). The next three steps are localized to the endoplasmic reticulum membrane. The enzyme 1-acyl-sn-glycerol-3-phosphate acyltransferase converts LPA into phosphatidic acid (1,2-diacyl-sn-glycerol 3-phosphate) by esterifying an acyl-group to the sn-2 position of the glycerol backbone. Next, magnesium-dependent phosphatidate phosphatase catalyzes the conversion of phosphatidic acid into diacylglycerol. Last, the enzyme diacylglycerol O-acyltransferase synthesizes triacylglycerol from diacylglycerol and a fatty acyl-CoA.

## Proteins
Glycerol-3-phosphate acyltransferase 1, mitochondrial (GPAM, Q9HCL2); Glycerol-3-phosphate dehydrogenase [NAD(+)], cytoplasmic (GPD1, P21695); 1-acyl-sn-glycerol-3-phosphate acyltransferase alpha (AGPAT1, Q99943); Diacylglycerol O-acyltransferase 1 (DGAT1, O75907); Phosphatidate phosphatase LPIN1 (LPIN1, Q14693)

## Metabolites
Adrenoyl-CoA; Coenzyme A; DG(18:3(6Z,9Z,12Z)/24:0/0:0); Dihydroxyacetone phosphate; Glycerol 3-phosphate; Hydrogen Ion; LPA(18:3(6Z,9Z,12Z)/0:0); NAD; NADH; PA(18:3(6Z,9Z,12Z)/24:0); Phosphate; TG(18:3(6Z,9Z,12Z)/24:0/22:4(7Z,10Z,13Z,16Z)); Tetracosanoyl-CoA; Water; gamma-Linolenoyl-CoA

## Steps
1. NADH + Dihydroxyacetone phosphate + Hydrogen Ion => NAD + Glycerol 3-phosphate; catalysed by Glycerol-3-phosphate dehydrogenase [NAD(+)], cytoplasmic (GPD1)
2. gamma-Linolenoyl-CoA + Glycerol 3-phosphate => Coenzyme A + LPA(18:3(6Z,9Z,12Z)/0:0); catalysed by Glycerol-3-phosphate acyltransferase 1, mitochondrial (GPAM)
3. Tetracosanoyl-CoA + LPA(18:3(6Z,9Z,12Z)/0:0) => Coenzyme A + PA(18:3(6Z,9Z,12Z)/24:0); catalysed by 1-acyl-sn-glycerol-3-phosphate acyltransferase alpha (AGPAT1)
4. Water + PA(18:3(6Z,9Z,12Z)/24:0) => DG(18:3(6Z,9Z,12Z)/24:0/0:0) + Phosphate; catalysed by Phosphatidate phosphatase LPIN1 (LPIN1)
5. DG(18:3(6Z,9Z,12Z)/24:0/0:0) + Adrenoyl-CoA => Coenzyme A + TG(18:3(6Z,9Z,12Z)/24:0/22:4(7Z,10Z,13Z,16Z)); catalysed by Diacylglycerol O-acyltransferase 1 (DGAT1)

## Linked pathways
Glycolysis via Dihydroxyacetone phosphate

## References
PMID 18238778, PMID 21873652, PMID 16214399, PMID 8944226, PMID 24549054, PMID 7772607, PMID 14702039, PMID 17974005